A KEGG organism pathway
Organism: Cyanistes caeruleus (blue tit) (Eukaryotes > Animals > Birds > Passeriformes) (part 7 of 13)
Projected from a reference pathway through KEGG orthologs, so not all of it need apply to this organism.

## Further reactions
* L-Aspartate <=> beta-Alanine. L-Aspartate <=> beta-Alanine + CO2 (R00489, EC 4.1.1.11, 4.1.1.15). Catalysed by glutamate decarboxylase: GAD2, GAD1; sulfinoalanine decarboxylase / aspartate 1-decarboxylase: GADL1 (111923502), CSAD (111940478).
* Pantothenate <=> D-4'-Phosphopantothenate. ATP + Pantothenate <=> ADP + D-4'-Phosphopantothenate (R03018, EC 2.7.1.33). Catalysed by type II pantothenate kinase: PANK2 (111929112), PANK1 (111931172), PANK3 (111935737).
* Dephospho-CoA <=> CoA. ATP + Dephospho-CoA <=> ADP + CoA (R00130, EC 2.7.1.24). Catalysed by phosphopantetheine adenylyltransferase / dephospho-CoA kinase: COASY.
* (GlcNAc)2 (Man)9 (Asn)1 <=> (GlcNAc)2 (Man)8 (Asn)1. H2O + G00011 <=> D-Mannose + G10694 (R06722, EC 3.2.1.209). Catalysed by endoplasmic reticulum Man9GlcNAc2 1,2-alpha-mannosidase: MAN1B1 (111936881).
* (GlcNAc)2 (Man)8 (Asn)1 <=> (GlcNAc)2 (Man)5 (Asn)1. G10694 + 3 H2O <=> G00012 + 3 D-Mannose (R12479, EC 3.2.1.113). Catalysed by mannosyl-oligosaccharide alpha-1,2-mannosidase: MAN1A1 (111927193), MAN1A2 (111938572), MAN1C1 (111939097).
* (GalNAc)2 (GlcA)1 (LIdoA)1 (S)3 <=> (GalNAc)2 (GlcA)1 (LIdoA)1 (S)2. G13041 + H2O <=> G13042 + Sulfate (R07821, EC 3.1.6.13). Catalysed by iduronate 2-sulfatase: IDS.
* Acetoacetate <=> (R)-3-Hydroxybutanoate. (R)-3-Hydroxybutanoate + NAD+ <=> Acetoacetate + NADH + H+ (R01361, EC 1.1.1.30). Catalysed by 3-hydroxybutyrate dehydrogenase: 111933476, BDH1 (111933477).
* Spermine <=> 3-Aminopropanal. Spermine + Oxygen + H2O <=> Spermidine + 3-Aminopropanal + Hydrogen peroxide (R09076, EC 1.5.3.16). Catalysed by spermine oxidase: SMOX (111929109).
* 3-Aminopropanal <=> beta-Alanine. 3-Aminopropanal + NAD+ + H2O <=> beta-Alanine + NADH + H+ (R00904, EC 1.2.1.3, 1.2.1.5). Catalysed by aldehyde dehydrogenase (NAD+): ALDH2, 111937815, 111937817; aldehyde dehydrogenase (NAD(P)+): 111930508, 111930509; aldehyde dehydrogenase family 9 member A1: ALDH9A1; aldehyde dehydrogenase family 7 member A1: ALDH7A1.
* dTDP-glucose <=> dTDP-4-oxo-6-deoxy-D-glucose. dTDP-glucose <=> dTDP-4-oxo-6-deoxy-D-glucose + H2O (R06513, EC 4.2.1.46). Catalysed by dTDP-glucose 4,6-dehydratase: TGDS (111944385).
* N-Acetyl-alpha-D-galactosamine 1-phosphate <=> UDP-N-acetyl-D-galactosamine. UTP + N-Acetyl-alpha-D-galactosamine 1-phosphate <=> Diphosphate + UDP-N-acetyl-D-galactosamine (R10183, EC 2.7.7.83). Catalysed by UDP-N-acetylglucosamine/UDP-N-acetylgalactosamine diphosphorylase: UAP1, UAP1L1.
* Progesterone <=> 11-Deoxycorticosterone. Progesterone + [Reduced NADPH---hemoprotein reductase] + Oxygen <=> 11-Deoxycorticosterone + [Oxidized NADPH---hemoprotein reductase] + H2O (R02213, EC 1.14.14.16). Catalysed by steroid 21-monooxygenase: CYP21A2.
* Glycerone <=> Glycerone phosphate. ATP + Glycerone <=> ADP + Glycerone phosphate (R01011, EC 2.7.1.29). Catalysed by triose/dihydroxyacetone kinase / FAD-AMP lyase (cyclizing): TKFC (111930602).
* L-Arginine <=> Agmatine. L-Arginine <=> Agmatine + CO2 (R00566, EC 4.1.1.19). Catalysed by arginine decarboxylase: AZIN2 (111939147).
* (S)-Malate <=> Pyruvate + CO2. (S)-Malate + NADP+ <=> Pyruvate + CO2 + NADPH + H+ (R00216, EC 1.1.1.40). Catalysed by malate dehydrogenase (oxaloacetate-decarboxylating)(NADP+): ME3 (111924984), ME1 (111925774).
* Sulfate <=> Adenylyl sulfate. ATP + Sulfate <=> Diphosphate + Adenylyl sulfate (R00529, EC 2.7.7.4). Catalysed by 3'-phosphoadenosine 5'-phosphosulfate synthase: PAPSS1 (111927764), PAPSS2 (111931635).
* Adenylyl sulfate <=> 3'-Phosphoadenylyl sulfate. ATP + Adenylyl sulfate <=> ADP + 3'-Phosphoadenylyl sulfate (R00509, EC 2.7.1.25). Catalysed by 3'-phosphoadenosine 5'-phosphosulfate synthase: PAPSS1, PAPSS2.
* 2,5-Dioxopentanoate <=> 2-Oxoglutarate. 2,5-Dioxopentanoate + NADP+ + H2O <=> 2-Oxoglutarate + NADPH + H+ (R00264, EC 1.2.1.3). Catalysed by aldehyde dehydrogenase (NAD+): ALDH2, 111937815, 111937817.
* Phenylpyruvate <=> L-Phenylalanine. L-Phenylalanine + 2-Oxoglutarate <=> Phenylpyruvate + L-Glutamate (R00694, EC 2.6.1.1, 2.6.1.5). Catalysed by tyrosine aminotransferase: TAT; aspartate aminotransferase, cytoplasmic: GOT1; aspartate aminotransferase, mitochondrial: GOT2.
* alpha-D-Glucose 6-phosphate <=> D-Glucose 1-phosphate. D-Glucose 1-phosphate <=> alpha-D-Glucose 6-phosphate (R00959, EC 5.4.2.2). Catalysed by phosphoglucomutase: PGM1; phosphoglucomutase / phosphopentomutase: PGM2 (111928110).
* Dihydrolipoylprotein <=> Enzyme N6-(dihydrolipoyl)lysine. Dihydrolipoylprotein + Lipoyl-carrier protein E2 <=> Glycine cleavage system H + Enzyme N6-(dihydrolipoyl)lysine (R12432, EC 2.3.1.204). Catalysed by lipoyltransferase 1: LIPT1.
* L-Glutamate 5-semialdehyde <=> L-Glutamate. L-Glutamate 5-semialdehyde + NADP+ + H2O <=> L-Glutamate + NADPH + H+ (R13148, EC 1.2.1.88). Catalysed by 1-pyrroline-5-carboxylate dehydrogenase: ALDH4A1 (111938510).
* D-Mannose 6-phosphate <=> 3-Deoxy-D-glycero-D-galacto-non-2-ulopyranosonate 9-phosphate. Phosphoenolpyruvate + D-Mannose 6-phosphate + H2O <=> 3-Deoxy-D-glycero-D-galacto-non-2-ulopyranosonate 9-phosphate + Orthophosphate (R11439, EC 2.5.1.132). Catalysed by sialic acid synthase: NANS.
* 3-Deoxy-D-glycero-D-galacto-non-2-ulopyranosonate <=> CMP-3-deoxy-D-glycero-D-galacto-non-2-ulopyranosonate. CTP + 3-Deoxy-D-glycero-D-galacto-non-2-ulopyranosonate <=> Diphosphate + CMP-3-deoxy-D-glycero-D-galacto-non-2-ulopyranosonate (R11441, EC 2.7.7.92). Catalysed by N-acylneuraminate/3-deoxy-D-glycero-D-galacto-nononate cytidylyltransferase: CMAS.
* UDP-glucuronate <=> UDP-D-xylose. UDP-glucuronate <=> UDP-D-xylose + CO2 (R01384, EC 4.1.1.35). Catalysed by UDP-glucuronate decarboxylase: UXS1 (111922684).
* L-Ornithine <=> Putrescine. L-Ornithine <=> Putrescine + CO2 (R00670, EC 4.1.1.17). Catalysed by ornithine decarboxylase: ODC1 (111925954).
* Lc3Cer <=> Paragloboside. UDP-D-galactose + Lc3Cer <=> UDP + Paragloboside (R05977, EC 2.4.1.275, 2.4.1.-). Catalysed by beta-1,4-galactosyltransferase 1: B4GALT1; beta-1,4-galactosyltransferase 2: B4GALT2; beta-1,4-galactosyltransferase 3: 111939118; beta-1,4-galactosyltransferase 4: B4GALT4 (111939072).
* Hexadecanoic acid <=> Palmitoyl-CoA. ATP + Hexadecanoic acid + CoA <=> AMP + Palmitoyl-CoA + Diphosphate (R01280, EC 6.2.1.3). Catalysed by long-chain-fatty-acid---CoA ligase: ACSL1 (111927957), ACSL4 (111928699), ACSL5 (111931319), ACSL3 (111933559), ACSL6 (111935636), ACSL1 (111945925); long-chain-fatty-acid---CoA ligase: ACSBG1 (111934228), ACSBG2 (111940428).
* Ubiquinone + NADH + H+ => Ubiquinol + NAD+. Ubiquinone + NADH + H+ + 4 H+ <=> Ubiquinol + NAD+ + 4 H+ (R11945, EC 7.1.1.2). Catalysed by NADH dehydrogenase (ubiquinone) Fe-S protein 1: NDUFS1 (111932024); NADH dehydrogenase (ubiquinone) Fe-S protein 3: NDUFS3 (111930064); NADH dehydrogenase (ubiquinone) Fe-S protein 7: NDUFS7 (111940250); NADH dehydrogenase (ubiquinone) Fe-S protein 8: 111942945, NDUFS8 (111944602); NADH dehydrogenase (ubiquinone) flavoprotein 1: NDUFV1 (111930511); NADH dehydrogenase (ubiquinone) flavoprotein 2: NDUFV2 (111924968).
* Ubiquinone + Succinate <=> Ubiquinol + Fumarate (R13223, EC 1.3.5.1). Catalysed by succinate dehydrogenase (ubiquinone) flavoprotein subunit: SDHA; succinate dehydrogenase (ubiquinone) iron-sulfur subunit: SDHB.
* D-Ribose 5-phosphate <=> 5-Phospho-alpha-D-ribose 1-diphosphate. ATP + D-Ribose 5-phosphate <=> AMP + 5-Phospho-alpha-D-ribose 1-diphosphate (R01049, EC 2.7.6.1). Catalysed by ribose-phosphate pyrophosphokinase: PRPS2 (111922814), PRPS1 (111941923).
* (Glc)3 (GlcNAc)2 (Man)9 (PP-Dol)1 + Protein asparagine <=> Dolichyl diphosphate + (Glc)3 (GlcNAc)2 (Man)9 (Asn)1. Protein asparagine + G00008 <=> Dolichyl diphosphate + G00009 (R05976, EC 2.4.99.18). Catalysed by dolichyl-diphosphooligosaccharide---protein glycosyltransferase: STT3B (111923507), STT3A (111943769); dolichyl-diphosphooligosaccharide---protein glycosyltransferase subunit 1 (ribophorin I): RPN1 (111935089); dolichyl-diphosphooligosaccharide---protein glycosyltransferase subunit 2 (ribophorin II): RPN2 (111938255); dolichyl-diphosphooligosaccharide---protein glycosyltransferase subunit DAD1/OST2: DAD1 (111940153); dolichyl-diphosphooligosaccharide---protein glycosyltransferase subunit DDOST/WBP1: DDOST (111938555).
* ADP + Orthophosphate <=> ATP + H2O. ATP + H2O <=> ADP + Orthophosphate (R00086, EC 3.6.1.15, 3.6.1.5, 3.6.1.-). Catalysed by adenosinetriphosphatase: ENTPD2 (111936884); apyrase: ENTPD3 (111923529), ENTPD1 (111931219), ENTPD8 (111936903); nucleoside-triphosphatase: NTPCR (111927071).
* Malonyl-[acyl-carrier protein] + Hexadecanoyl-[acp] <=> 3-Oxostearoyl-[acp]. Hexadecanoyl-[acp] + Malonyl-[acyl-carrier protein] <=> 3-Oxostearoyl-[acp] + Acyl-carrier protein + CO2 (R07762, EC 2.3.1.179, 2.3.1.199). Catalysed by 3-oxoacyl-[acyl-carrier-protein] synthase II: OXSM; elongation of very long chain fatty acids protein 6: ELOVL6 (111927783), ELOVL3 (111930907).
* Octanoyl-[acp] <=> Octanoic acid. Octanoyl-[acp] + H2O <=> Acyl-carrier protein + Octanoic acid (R08157, EC 3.1.2.21). Catalysed by medium-chain acyl-[acyl-carrier-protein] hydrolase: OLAH.
* Decanoyl-[acp] <=> Decanoic acid. Decanoyl-[acp] + H2O <=> Acyl-carrier protein + Decanoic acid (R08158, EC 3.1.2.21). Catalysed by medium-chain acyl-[acyl-carrier-protein] hydrolase: OLAH.
* Tetradecanoyl-[acp] <=> Tetradecanoic acid. Tetradecanoyl-[acp] + H2O <=> Acyl-carrier protein + Tetradecanoic acid (R08159, EC 3.1.2.14). Catalysed by fatty acid synthase, animal type: FASN.
* Hexadecanoyl-[acp] <=> Hexadecanoic acid. Hexadecanoyl-[acp] + H2O <=> Acyl-carrier protein + Hexadecanoic acid (R01706, EC 2.3.1.85). Catalysed by fatty acid synthase, animal type: FASN.
* Hexadecanoic acid <=> Palmitoyl-CoA. Palmitoyl-CoA + H2O <=> CoA + Hexadecanoic acid (R01274, EC 3.1.2.2, 3.1.2.22). Catalysed by acyl-coenzyme A thioesterase 1/2/4: 111930084; palmitoyl-protein thioesterase: PPT1 (111939127); acyl-coenzyme A thioesterase 7: ACOT7 (111938605).
* Links Retinyl palmitate and Hexadecanoic acid + Retinol. Retinyl palmitate + H2O <=> Retinol + Hexadecanoic acid (R02368, EC 3.1.1.-). Catalysed by patatin-like phospholipase domain-containing protein 4: PNPLA4 (111922791).
* Retinol <=> Retinal. Retinol + NAD+ <=> Retinal + NADH + H+ (R02124, EC 1.1.1.1, 1.1.1.105). Catalysed by S-(hydroxymethyl)glutathione dehydrogenase / alcohol dehydrogenase: 111929430; alcohol dehydrogenase 1/7: 111929431, 111929433, 111929434; all-trans-retinol dehydrogenase (NAD+): SDR16C5 (111924712), 111924713; dehydrogenase/reductase SDR family member 7C: DHRS7C (111937220).
* Retinal <=> beta-Carotene. beta-Carotene + Oxygen <=> 2 Retinal (R00032, EC 1.13.11.63). Catalysed by beta-carotene 15,15'-dioxygenase: BCO1 (111934459).
* Retinal <=> Retinoate. Retinal + NAD+ + H2O <=> Retinoate + NADH + H+ (R02123, EC 1.2.1.36). Catalysed by retinal dehydrogenase: ALDH1A3 (111933997), ALDH1A2 (111934165), ALDH1A1 (111941552).
* Retinoate <=> all-trans-4-Hydroxyretinoic acid. Retinoate + [Reduced NADPH---hemoprotein reductase] + Oxygen <=> all-trans-4-Hydroxyretinoic acid + [Oxidized NADPH---hemoprotein reductase] + H2O (R08392, EC 1.14.14.1, 1.14.14.-). Catalysed by cytochrome P450 family 2 subfamily C: 111931097, 111937179; cytochrome P450 family 2 subfamily W1: 111936071; cytochrome P450 family 3 subfamily A: 111936102, 111936103; cytochrome P450 family 26 subfamily A: CYP26A1 (111931195); cytochrome P450 family 26 subfamily B: CYP26B1 (111929164); cytochrome P450 family 26 subfamily C: CYP26C1 (111930924).
* Retinal <=> Retinoate. Retinal + Oxygen + H2O <=> Retinoate + Hydrogen peroxide (R02125, EC 1.2.3.1). Catalysed by aldehyde oxidase: AOX1 (111931979).
* Links Retinyl ester and 11-cis-Retinol. Retinyl ester + H2O <=> 11-cis-Retinol + Fatty acid (R08388, EC 3.1.1.64). Catalysed by retinoid isomerohydrolase / lutein isomerase: RPE65 (111932946).
* Retinol <=> Retinal. Retinol + NADP+ <=> Retinal + NADPH + H+ (R08379, EC 1.1.1.300, 1.1.1.-). Catalysed by short-chain dehydrogenase/reductase 3: DHRS3 (111938724); retinol dehydrogenase 8: 111932792, RDH8 (111942956); retinol dehydrogenase 10: RDH10 (111924646); retinol dehydrogenase 12: 111930091.
* CoA <=> Acyl-carrier protein. CoA + Apo-[acyl-carrier protein] <=> Adenosine 3',5'-bisphosphate + Acyl-carrier protein (R01625, EC 2.7.8.-). Catalysed by 4'-phosphopantetheinyl transferase: AASDHPPT (111924189).
* Pantetheine 4'-phosphate <=> Dephospho-CoA. Dephospho-CoA + H2O <=> Pantetheine 4'-phosphate + AMP (R03036, EC 3.6.1.9). Catalysed by ectonucleotide pyrophosphatase/phosphodiesterase family member 1/3: ENPP1 (111927693), ENPP3 (111927694).
* Acetyl-CoA <=> Malonyl-CoA. Malonyl-CoA <=> Acetyl-CoA + CO2 (R00233, EC 4.1.1.9). Catalysed by malonyl-CoA decarboxylase: MLYCD (111934442).
* Malonyl-CoA <=> Very-long-chain 3-oxoacyl-CoA. Very-long-chain acyl-CoA + Malonyl-CoA <=> Very-long-chain 3-oxoacyl-CoA + CO2 + CoA (R10825, EC 2.3.1.199). Catalysed by elongation of very long chain fatty acids protein 6: ELOVL6, ELOVL3; elongation of very long chain fatty acids protein 2: ELOVL2 (111923801); elongation of very long chain fatty acids protein 5: ELOVL5 (111925884); elongation of very long chain fatty acids protein 1: ELOVL1 (111933151); elongation of very long chain fatty acids protein 4: 111923378, ELOVL4 (111925784); elongation of very long chain fatty acids protein 7: ELOVL7 (111941531).
* Acetoacetyl-CoA <=> Acetoacetate. Succinyl-CoA + Acetoacetate <=> Succinate + Acetoacetyl-CoA (R00410, EC 2.8.3.5). Catalysed by 3-oxoacid CoA-transferase: OXCT1 (111941377).
* Acetoacetyl-CoA <=> Acetoacetate. ATP + Acetoacetate + CoA <=> AMP + Diphosphate + Acetoacetyl-CoA (R01357, EC 6.2.1.16). Catalysed by acetoacetyl-CoA synthetase: AACS (111936704).
* Cholesterol <=> Cholesterol sulfate. Cholesterol + Sulfate <=> Cholesterol sulfate + H2O (R08941, EC 3.1.6.2). Catalysed by steryl-sulfatase: STS (111922798).
* Cholesterol <=> Cholesterol sulfate. Cholesterol + 3'-Phosphoadenylyl sulfate <=> Cholesterol sulfate + Adenosine 3',5'-bisphosphate (R08977, EC 2.8.2.2). Catalysed by alcohol sulfotransferase: 111944211.
* 3alpha,7alpha-Dihydroxy-5beta-cholestane <=> 3alpha,7alpha,12alpha-Trihydroxy-5beta-cholestane. 3alpha,7alpha-Dihydroxy-5beta-cholestane + [Reduced NADPH---hemoprotein reductase] + Oxygen <=> 3alpha,7alpha,12alpha-Trihydroxy-5beta-cholestane + [Oxidized NADPH---hemoprotein reductase] + H2O (R07204, EC 1.14.14.139). Catalysed by sterol 12-alpha-hydroxylase: CYP8B1.
* Episterol <=> 5,7,24(28)-Ergostatrienol. Episterol + 2 Ferrocytochrome b5 + Oxygen + 2 H+ <=> 5,7,24(28)-Ergostatrienol + 2 Ferricytochrome b5 + 2 H2O (R07505). Catalysed by Delta7-sterol 5-desaturase: SC5D.
* 24-Methylenecholesterol <=> 24-epi-Campesterol. 24-Methylenecholesterol + NADPH + H+ <=> 24-epi-Campesterol + NADP+ (R11096, EC 1.3.1.-). Catalysed by Delta24-sterol reductase: DHCR24.
* Carnosine <=> beta-Alanyl-N(pi)-methyl-L-histidine. S-Adenosyl-L-methionine + Carnosine <=> S-Adenosyl-L-homocysteine + beta-Alanyl-N(pi)-methyl-L-histidine (R02144, EC 2.1.1.22). Catalysed by carnosine N-methyltransferase: CARNMT1 (111941545); carnosine N-methyltransferase: 111932324.
* beta-Alanine <=> Carnosine. Carnosine + H2O <=> beta-Alanine + L-Histidine (R01166, EC 3.4.13.18, 3.4.13.20). Catalysed by beta-Ala-His dipeptidase: CNDP1 (111925250); cytosolic nonspecific dipeptidase: CNDP2 (111925251).
* beta-Alanine + N(pi)-Methyl-L-histidine <=> beta-Alanyl-N(pi)-methyl-L-histidine. beta-Alanyl-N(pi)-methyl-L-histidine + H2O <=> beta-Alanine + N(pi)-Methyl-L-histidine (R03288, EC 3.4.13.20). Catalysed by beta-Ala-His dipeptidase: CNDP1.
* 3-Oxopropanoate <=> beta-Alanine. beta-Alanine + 2-Oxoglutarate <=> 3-Oxopropanoate + L-Glutamate (R00908, EC 2.6.1.19). Catalysed by 4-aminobutyrate aminotransferase / (S)-3-amino-2-methylpropionate transaminase: ABAT.
* Propanoyl-CoA <=> (S)-Methylmalonyl-CoA. (S)-Methylmalonyl-CoA <=> Propanoyl-CoA + CO2 (R00923, EC 4.1.1.-). Catalysed by ethylmalonyl-CoA/methylmalonyl-CoA decarboxylase: ECHDC1 (111927236).
* Methylmalonate <=> (R)-Methylmalonyl-CoA. Methylmalonate + CoA + ATP <=> (R)-Methylmalonyl-CoA + AMP + Diphosphate (R03383, EC 6.2.1.-). Catalysed by malonyl-CoA/methylmalonyl-CoA synthetase: ACSF3 (111934399).
* Propanoyl-CoA <=> 2-Methylacetoacetyl-CoA. Propanoyl-CoA + Acetyl-CoA <=> CoA + 2-Methylacetoacetyl-CoA (R00927, EC 2.3.1.16). Catalysed by acetyl-CoA acyltransferase 2: ACAA2; acetyl-CoA acyltransferase: HADHB; acetyl-CoA acyltransferase 1: ACAA1.
* Propanoyl-CoA <=> Enzyme N6-(S-propyldihydrolipoyl)lysine. Propanoyl-CoA + Enzyme N6-(dihydrolipoyl)lysine <=> CoA + Enzyme N6-(S-propyldihydrolipoyl)lysine (R10998, EC 2.3.1.168). Catalysed by 2-oxoisovalerate dehydrogenase E2 component (dihydrolipoyl transacylase): DBT.
* L-Glutamate <=> L-Glutamine. L-Glutamine + H2O <=> L-Glutamate + Ammonia (R00256, EC 3.5.1.2, 6.3.5.5). Catalysed by glutaminase: GLS (111931932); carbamoyl-phosphate synthase / aspartate carbamoyltransferase / dihydroorotase: CAD.
* 2-Oxoglutaramate <=> 2-Oxoglutarate. 2-Oxoglutaramate + H2O <=> 2-Oxoglutarate + Ammonia (R00269, EC 3.5.1.3). Catalysed by omega-amidase: NIT2 (111939839).
* L-Glutamate <=> (S)-1-Pyrroline-5-carboxylate. (S)-1-Pyrroline-5-carboxylate + NAD+ + 2 H2O <=> L-Glutamate + NADH + H+ (R00707, EC 1.2.1.88). Catalysed by 1-pyrroline-5-carboxylate dehydrogenase: ALDH4A1.
* 2-Oxoglutarate <=> L-Glutamate. L-Glutamate + NAD+ + H2O <=> 2-Oxoglutarate + Ammonia + NADH + H+ (R00243, EC 1.4.1.3). Catalysed by glutamate dehydrogenase (NAD(P)+): GLUD1.
* Glycine + 2-Oxoglutarate <=> Glyoxylate + L-Glutamate. Glycine + H2O + Oxygen <=> Glyoxylate + Ammonia + Hydrogen peroxide (R00366, EC 1.4.3.3). Catalysed by D-amino-acid oxidase: DAO (111936441).
* Glyoxylate <=> Glycolate. Glycolate + NADP+ <=> Glyoxylate + NADPH + H+ (R00465, EC 1.1.1.79). Catalysed by glyoxylate/hydroxypyruvate reductase: GRHPR.
* Glyoxylate <=> (4R)-4-Hydroxy-2-oxoglutarate. (4R)-4-Hydroxy-2-oxoglutarate <=> Pyruvate + Glyoxylate (R00471, EC 4.1.3.16). Catalysed by 4-hydroxy-2-oxoglutarate aldolase: HOGA1 (111931229).
* (4R)-4-Hydroxy-2-oxoglutarate <=> L-erythro-4-Hydroxyglutamate. L-erythro-4-Hydroxyglutamate + 2-Oxoglutarate <=> (4R)-4-Hydroxy-2-oxoglutarate + L-Glutamate (R05052, EC 2.6.1.1). Catalysed by aspartate aminotransferase, cytoplasmic: GOT1; aspartate aminotransferase, mitochondrial: GOT2.
* L-erythro-4-Hydroxyglutamate <=> L-1-Pyrroline-3-hydroxy-5-carboxylate. L-1-Pyrroline-3-hydroxy-5-carboxylate + NAD+ + 2 H2O <=> L-erythro-4-Hydroxyglutamate + NADH + H+ (R04444, EC 1.2.1.88). Catalysed by 1-pyrroline-5-carboxylate dehydrogenase: ALDH4A1.
* L-erythro-4-Hydroxyglutamate <=> L-1-Pyrroline-3-hydroxy-5-carboxylate. L-1-Pyrroline-3-hydroxy-5-carboxylate + NADP+ + 2 H2O <=> L-erythro-4-Hydroxyglutamate + NADPH + H+ (R04445, EC 1.2.1.88). Catalysed by 1-pyrroline-5-carboxylate dehydrogenase: ALDH4A1.
* L-erythro-4-Hydroxyglutamate <=> L-4-Hydroxyglutamate semialdehyde. L-erythro-4-Hydroxyglutamate + NADH + H+ <=> L-4-Hydroxyglutamate semialdehyde + NAD+ + H2O (R05051, EC 1.2.1.88). Catalysed by 1-pyrroline-5-carboxylate dehydrogenase: ALDH4A1.
* L-Serine + Glyoxylate <=> Glycine + Hydroxypyruvate. L-Serine + Pyruvate <=> Hydroxypyruvate + L-Alanine (R00585, EC 2.6.1.51). Catalysed by alanine-glyoxylate transaminase / serine-glyoxylate transaminase / serine-pyruvate transaminase: AGXT.
* Pyridoxine <=> Pyridoxine phosphate. ATP + Pyridoxine <=> ADP + Pyridoxine phosphate (R01909, EC 2.7.1.35). Catalysed by pyridoxine kinase: PDXK (111927328).
* Pyridoxine <=> Pyridoxine phosphate. Pyridoxine + Orthophosphate <=> Pyridoxine phosphate + H2O (R01911, EC 3.1.3.74). Catalysed by pyridoxal phosphatase: PDXP (111935173); pyridoxal phosphate phosphatase PHOSPHO2: PHOSPHO2 (111932106).
* Hydroxypyruvate <=> 2-Hydroxy-3-oxopropanoate (R01394, EC 5.3.1.22). Catalysed by hydroxypyruvate isomerase: HYI (111933149).
* Glycine <=> L-2-Amino-3-oxobutanoic acid. Acetyl-CoA + Glycine <=> CoA + L-2-Amino-3-oxobutanoic acid (R00371, EC 2.3.1.29). Catalysed by glycine C-acetyltransferase: GCAT (111931218).
* Glycine <=> L-Threonine. L-Threonine <=> Glycine + Acetaldehyde (R00751, EC 4.1.2.48). Catalysed by threonine aldolase: 111937482.
* L-Threonine <=> L-2-Amino-3-oxobutanoic acid. L-Threonine + NAD+ <=> L-2-Amino-3-oxobutanoic acid + NADH + H+ (R01465, EC 1.1.1.103). Catalysed by threonine 3-dehydrogenase: 111927365.
* L-Aspartate <=> N-Acetyl-L-aspartate. N-Acetyl-L-aspartate + H2O <=> Acetate + L-Aspartate (R00488, EC 3.5.1.15). Catalysed by aspartoacylase: ASPA (111937810).
* D-Aspartate <=> Oxaloacetate. D-Aspartate + H2O + Oxygen <=> Oxaloacetate + Ammonia + Hydrogen peroxide (R00359, EC 1.4.3.1). Catalysed by D-aspartate oxidase: DDO (111927264).
* Acetate <=> Acetyl-CoA. Acetyl-CoA + H2O <=> CoA + Acetate (R00227, EC 3.1.2.1). Catalysed by acetyl-CoA hydrolase: ACOT12 (111941640).
* Acetate <=> Acetyl adenylate. ATP + Acetate <=> Diphosphate + Acetyl adenylate (R00316, EC 6.2.1.1). Catalysed by acetyl-CoA synthetase: ACSS1, 111929981, ACSS2.
* Acetyl adenylate <=> Acetyl-CoA. Acetyl adenylate + CoA <=> AMP + Acetyl-CoA (R00236, EC 6.2.1.1). Catalysed by acetyl-CoA synthetase: ACSS1, 111929981, ACSS2.
* Acetaldehyde <=> Acetate. Acetaldehyde + NAD+ + H2O <=> Acetate + NADH + H+ (R00710, EC 1.2.1.3). Catalysed by aldehyde dehydrogenase (NAD+): ALDH2, 111937815, 111937817; aldehyde dehydrogenase family 9 member A1: ALDH9A1; aldehyde dehydrogenase family 7 member A1: ALDH7A1.
* Acetaldehyde <=> Acetate. Acetaldehyde + NADP+ + H2O <=> Acetate + NADPH + H+ (R00711, EC 1.2.1.5). Catalysed by aldehyde dehydrogenase (NAD(P)+): 111930508, 111930509.
* Pyruvate <=> (R)-Lactate. (R)-Lactate + 2 Ferricytochrome c <=> Pyruvate + 2 Ferrocytochrome c + 2 H+ (R00197, EC 1.1.2.4). Catalysed by D-lactate dehydrogenase (cytochrome): 111934541, LDHD (111934767).
* Acetyl phosphate <=> Acetate. Acetyl phosphate + H2O <=> Acetate + Orthophosphate (R00317, EC 3.6.1.7). Catalysed by acylphosphatase: ACYP2 (111926393), ACYP1 (111929972).
* Pyruvate <=> Acetyl-CoA. Pyruvate + CoA + NAD+ <=> Acetyl-CoA + CO2 + NADH + H+ (R00209, EC 1.2.1.104). Catalysed by pyruvate dehydrogenase E1 component subunit alpha: PDHA1 (111922872); pyruvate dehydrogenase E1 component subunit beta: PDHB (111935291); dihydrolipoyl dehydrogenase: DLD; pyruvate dehydrogenase E2 component (dihydrolipoyllysine-residue acetyltransferase): DLAT (111939285).
* Pyruvate <=> (S)-Lactate. (S)-Lactate + NAD+ <=> Pyruvate + NADH + H+ (R00703, EC 1.1.1.27). Catalysed by L-lactate dehydrogenase: LDHB (111929610), 111930798.
* Pyruvate <=> L-Cysteine. L-Cysteine + H2O <=> Hydrogen sulfide + Pyruvate + Ammonia (R00782, EC 4.4.1.1, 4.4.1.13). Catalysed by kynurenine---oxoglutarate transaminase / cysteine-S-conjugate beta-lyase / glutamine---phenylpyruvate transaminase: KYAT3, KYAT1; cystathionine gamma-lyase: CTH, 111932942.
* L-Cystine <=> Thiocysteine. L-Cystine + H2O <=> Pyruvate + Ammonia + Thiocysteine (R02408, EC 4.4.1.1, 4.4.1.13). Catalysed by kynurenine---oxoglutarate transaminase / cysteine-S-conjugate beta-lyase / glutamine---phenylpyruvate transaminase: KYAT3, KYAT1; cystathionine gamma-lyase: CTH, 111932942.
* L-Cysteate <=> 3-Sulfopyruvate. L-Cysteate + 2-Oxoglutarate <=> 3-Sulfopyruvate + L-Glutamate (R02433, EC 2.6.1.1). Catalysed by aspartate aminotransferase, cytoplasmic: GOT1; aspartate aminotransferase, mitochondrial: GOT2.
* Pyruvate <=> Mercaptopyruvate. Mercaptopyruvate + Thioredoxin <=> Hydrogen sulfide + Pyruvate + Thioredoxin disulfide (R03105, EC 2.8.1.2). Catalysed by thiosulfate/3-mercaptopyruvate sulfurtransferase: MPST (111935386).
* Mercaptopyruvate <=> L-Cysteine. L-Cysteine + 2-Oxoglutarate <=> Mercaptopyruvate + L-Glutamate (R00895, EC 2.6.1.3). Catalysed by cysteine transaminase: CISD1 (111931625).
* 3-Sulfinylpyruvate <=> 3-Sulfino-L-alanine. 3-Sulfino-L-alanine + 2-Oxoglutarate <=> 3-Sulfinylpyruvate + L-Glutamate (R02619, EC 2.6.1.1). Catalysed by aspartate aminotransferase, cytoplasmic: GOT1; aspartate aminotransferase, mitochondrial: GOT2.
* 3-Sulfino-L-alanine <=> L-Cysteine. L-Cysteine + Oxygen <=> 3-Sulfino-L-alanine (R00893, EC 1.13.11.20). Catalysed by cysteine dioxygenase: CDO1 (111941192).
* L-Cysteine + [Enzyme]-cysteine <=> [Enzyme]-S-sulfanylcysteine. [Enzyme]-cysteine + L-Cysteine <=> [Enzyme]-S-sulfanylcysteine + L-Alanine (R07460, EC 2.8.1.7). Catalysed by cysteine desulfurase: NFS1 (111938366).
* 3-Sulfino-L-alanine <=> Hypotaurine. 3-Sulfino-L-alanine <=> Hypotaurine + CO2 (R02466, EC 4.1.1.15, 4.1.1.29). Catalysed by glutamate decarboxylase: GAD2, GAD1; sulfinoalanine decarboxylase / aspartate 1-decarboxylase: GADL1, CSAD.
* Taurine <=> L-Cysteate. L-Cysteate <=> Taurine + CO2 (R01682, EC 4.1.1.15, 4.1.1.29). Catalysed by glutamate decarboxylase: GAD2, GAD1; sulfinoalanine decarboxylase / aspartate 1-decarboxylase: GADL1, CSAD.
* Hypotaurine <=> Taurine. Hypotaurine + NADPH + H+ + Oxygen <=> Taurine + NADP+ + H2O (R12959, EC 1.8.1.-). Catalysed by dimethylaniline monooxygenase (N-oxide forming) / hypotaurine monooxygenase: 111932658, FMO1 (111932660), 111932673, 111945667.
* Mercaptopyruvate <=> L-Cysteine. L-Cysteine + 2-Oxoglutarate <=> Mercaptopyruvate + Glutamate (R00896, EC 2.6.1.1). Catalysed by aspartate aminotransferase, cytoplasmic: GOT1; aspartate aminotransferase, mitochondrial: GOT2.
* Phosphoenolpyruvate <=> Pyruvate. Nucleoside triphosphate + Pyruvate <=> NDP + Phosphoenolpyruvate (R02320, EC 2.7.1.40). Catalysed by pyruvate kinase: PKM.
* Oxaloacetate <=> L-Aspartate. L-Aspartate + H2O + Oxygen <=> Oxaloacetate + Ammonia + Hydrogen peroxide (R00357, EC 1.4.3.2). Catalysed by L-amino-acid oxidase: IL4I1.
* 2-Oxoglutarate <=> Succinyl-CoA. 2-Oxoglutarate + CoA + NAD+ <=> Succinyl-CoA + CO2 + NADH + H+ (R08549, EC 1.2.1.105). Catalysed by 2-oxoglutarate dehydrogenase E1 component: OGDHL, OGDH; dihydrolipoyl dehydrogenase: DLD; 2-oxoglutarate dehydrogenase E2 component (dihydrolipoamide succinyltransferase): DLST.
* D-Glutamate <=> D-Glutamine. D-Glutamine + H2O <=> D-Glutamate + Ammonia (R01579, EC 3.5.1.2). Catalysed by glutaminase: GLS.
* D-Glutamate <=> 5-Oxo-D-proline. D-Glutamate <=> 5-Oxo-D-proline + H2O (R01583, EC 4.2.1.48). Catalysed by D-glutamate cyclase: DGLUCY (111929884).
* trans,trans-Farnesyl diphosphate <=> Squalene. 2 trans,trans-Farnesyl diphosphate + NADPH + H+ <=> Squalene + 2 Diphosphate + NADP+ (R06223, EC 2.5.1.21). Catalysed by farnesyl-diphosphate farnesyltransferase: FDFT1.
* Lanosterol <=> 4,4-Dimethyl-5alpha-cholesta-8,14,24-trien-3beta-ol. Lanosterol + 6 Reduced ferredoxin + 6 H+ + 3 Oxygen <=> 4,4-Dimethyl-5alpha-cholesta-8,14,24-trien-3beta-ol + Formate + 6 Oxidized ferredoxin + 4 H2O (R12323, EC 1.14.15.36). Catalysed by sterol 14alpha-demethylase: CYP51A1.
* Desmosterol <=> Cholesterol. Cholesterol + NADP+ <=> Desmosterol + H+ + NADPH (R01457, EC 1.3.1.72). Catalysed by Delta24-sterol reductase: DHCR24.
* 7-Dehydrodesmosterol <=> 7-Dehydrocholesterol. 7-Dehydrodesmosterol + NADPH + H+ <=> 7-Dehydrocholesterol + NADP+ (R07507, EC 1.3.1.72). Catalysed by Delta24-sterol reductase: DHCR24.
* Lathosterol <=> 5alpha-Cholesta-7,24-dien-3beta-ol. Lathosterol + NADP+ <=> 5alpha-Cholesta-7,24-dien-3beta-ol + NADPH + H+ (R05703, EC 1.3.1.72). Catalysed by Delta24-sterol reductase: DHCR24.
* 2-Methylpropanoyl-CoA <=> 2-Methylprop-2-enoyl-CoA. 2-Methylpropanoyl-CoA + Acceptor <=> 2-Methylprop-2-enoyl-CoA + Reduced acceptor (R02661, EC 1.3.8.1, 1.3.8.5, 1.3.8.7, 1.3.99.-). Catalysed by butyryl-CoA dehydrogenase: ACADS; acyl-CoA dehydrogenase: ACADM, 111936802; short-chain 2-methylacyl-CoA dehydrogenase: ACADSB; isobutyryl-CoA dehydrogenase: ACAD8 (111939337).

Name of this pathway: Metabolic pathways - Cyanistes caeruleus (blue tit)
KEGG pathway ccae01100
